JB_bin_5_pep (JianfengLiu1/Biohydrogen_GEMs_iMeta): Folate Metabolism
Organism: an organism or community that the file does not name
7 reactions and 3 genes.
The model file names no subsystems; reactions are grouped by the subsystem or pathway that their identifiers have in BiGG, VMH, KEGG or MetaCyc, so a group may be only a fragment of its pathway.

reaction | equation | compartment | EC | gene rule | PMID
Alkaline phosphatase  Dihydroneopterin | 2-Amino-4-hydroxy-6-(erythro-1,2,3-trihydroxypropyl)dihydropteridine triphosphate + 3 H2O → Dihydroneopterin + 2 H+ + 3 Phosphate | cytosol | 3.1.3.1 | JB_bin_5_GM000770 | -
Glycolaldehyde dehydrogenase | Glycolaldehyde + H2O + Nicotinamide adenine dinucleotide → Glycolate + 2 H+ + Nicotinamide adenine dinucleotide - reduced | cytosol | 1.2.1.21 | - | -
Formyltetrahydrofolate deformylase | 10-Formyltetrahydrofolate + H2O → Formate + H+ + 5,6,7,8-Tetrahydrofolate | cytosol | 3.5.1.10 | JB_bin_5_GM000198 | -
Glycine Cleavage System | Glycine + Nicotinamide adenine dinucleotide + 5,6,7,8-Tetrahydrofolate → CO2 + 5,10-Methylenetetrahydrofolate + Nicotinamide adenine dinucleotide - reduced + Ammonium | cytosol | 1.4.4.2, 1.8.1.4, 2.1.2.10 | - | -
5 10 methylenetetrahydrofolatereductase  NADPH | 2 H+ + 5,10-Methylenetetrahydrofolate + Nicotinamide adenine dinucleotide phosphate - reduced → 5-Methyltetrahydrofolate + Nicotinamide adenine dinucleotide phosphate | cytosol | 1.5.1.20 | JB_bin_5_GM000181 | -
Methylenetetrahydrofolate dehydrogenase  NAD | 5,10-Methylenetetrahydrofolate + Nicotinamide adenine dinucleotide → 5,10-Methenyltetrahydrofolate + Nicotinamide adenine dinucleotide - reduced | cytosol | 1.5.1.15 | - | -
Methenyltetrahydrofolate cyclohydrolase | 5,10-Methenyltetrahydrofolate + H2O ⇌ 10-Formyltetrahydrofolate | cytosol | 1.5.1.15, 3.5.4.9 | - | -